Pathway: Glycerolipid metabolism - Salmonella enterica subsp. enterica serovar Typhi Ty2
KEGG pathway stt00561
Organism: Salmonella enterica subsp. enterica serovar Typhi Ty2 (Prokaryotes > Bacteria > Enterobacteria > Salmonella)
Genes are placed on KEGG's reference pathway by orthology. The organism may not use every step.
Class: Metabolism > Lipid metabolism

## Reactions
sn-Glycerol 3-phosphate => 1-Acyl-sn-glycerol 3-phosphate. sn-Glycerol 3-phosphate + Acyl-CoA <=> 1-Acyl-sn-glycerol 3-phosphate + CoA (R00851, EC 2.3.1.15). Catalysed by glycerol-3-phosphate O-acyltransferase: plsB (t4141).
1-Acyl-sn-glycerol 3-phosphate => Phosphatidate. Phosphatidate + CoA <=> 1-Acyl-sn-glycerol 3-phosphate + Acyl-CoA (R02241, EC 2.3.1.51). Catalysed by 1-acyl-sn-glycerol-3-phosphate acyltransferase: plsC (t3094).
Glycerol => sn-Glycerol 3-phosphate. ATP + Glycerol <=> ADP + sn-Glycerol 3-phosphate (R00847, EC 2.7.1.30). Catalysed by glycerol kinase: glpK (t3532).
Acyl phosphate + sn-Glycerol 3-phosphate => 1-Acyl-sn-glycerol 3-phosphate. Acyl phosphate + sn-Glycerol 3-phosphate <=> 1-Acyl-sn-glycerol 3-phosphate + Orthophosphate (R12241, EC 2.3.1.275). Catalysed by acyl phosphate:glycerol-3-phosphate acyltransferase: t3127.
1,2-Diacyl-sn-glycerol => Phosphatidate. ATP + 1,2-Diacyl-sn-glycerol <=> ADP + Phosphatidate (R02240, EC 2.7.1.107). Catalysed by diacylglycerol kinase (ATP): dgkA (t4142).
Digalactosyl-diacylglycerol => 1,2-Diacyl-3-beta-D-galactosyl-sn-glycerol. Digalactosyl-diacylglycerol + H2O <=> 1,2-Diacyl-3-beta-D-galactosyl-sn-glycerol + D-Galactose (R04470, EC 3.2.1.22). Catalysed by alpha-galactosidase: melA (t4205).
Glycerol <=> Glycerone. Glycerol + NAD+ <=> Glycerone + NADH + H+ (R01034, EC 1.1.1.6). Catalysed by glycerol dehydrogenase: gldA (t3509).
D-Glycerate => 2-Phospho-D-glycerate. D-Glycerate + ATP <=> 2-Phospho-D-glycerate + ADP (R08572, EC 2.7.1.165). Catalysed by glycerate 2-kinase: t0367, glxK (t2336), t2868, t3167.
Acyl-[acyl-carrier protein] => Acyl phosphate. Acyl-[acyl-carrier protein] + Orthophosphate <=> Acyl phosphate + Acyl-carrier protein (R12240, EC 2.3.1.274). Catalysed by phosphate acyltransferase: plsX (t1728).

## Compounds on the reference map, across all species
UDP-glucose; Acyl-CoA; sn-Glycerol 3-phosphate; D-Glucose 1-phosphate; Glycerone phosphate; Glycerol; Fatty acid; Acyl-[acyl-carrier protein]; Glycerone; 3-Phospho-D-glycerate; D-Glycerate; Phosphatidate; Triacylglycerol; D-Glyceraldehyde; 2-Phospho-D-glycerate; 1,2-Diacyl-sn-glycerol; 1-Acyl-sn-glycerol 3-phosphate; 3-Hydroxypropanal; 1-Acylglycerol; Acyl phosphate; Propane-1,3-diol; 1,2-Diacyl-3-beta-D-galactosyl-sn-glycerol; 3-D-Glucosyl-1,2-diacylglycerol; 2-Acyl-3-O-(beta-D-galactosyl)-sn-glycerol; 1,2-Diacyl-3-[3-(alpha-D-N-acetylneuraminyl)-beta-D-galactosyl]-sn-glycerol; 3-beta-D-Galactosyl-sn-glycerol; Digalactosyl-diacylglycerol; Acyl1-monogalactosyl-diacylglycerol; Diglucosyldiacylglycerol; Glycerophosphoglycoglycerolipid; Lipoteichoic acid; 1,2-Diacyl-3-alpha-D-glucosyl-sn-glycerol; alpha-Kojibiosyldiacylglycerol; UDP-6-sulfoquinovose; Sulfoquinovosyldiacylglycerol; Glycerophosphoglycoglycerolipid; Lipoteichoic acid; 1,2-Diacyl-3-O-[beta-D-galactosyl-(1->6)-beta-D-galactosyl]-sn-glycerol

## Related pathways
Glycolysis / Gluconeogenesis; Fatty acid degradation; Glycerophospholipid metabolism
